One subsystem of AGORA2 Enterococcus faecalis T14, a genome-scale metabolic model of Enterococcus faecalis T14, version 2.01: 3 reactions and 5 genes.

reaction | equation | compartment | EC | gene rule | PMID
4-Hydroxy-L-threonine synthase | H2O + O-Phospho-4-hydroxy-L-threonine => 4-Hydroxy-L-threonine + phosphate | cytosol | 4.2.3.1 | UCQ_RS14510 | -
Erythronate 4-phosphate (4per) dehydrogenase | 4-Phospho-D-erythronate + NAD+ <=> H+ + NADH + 2-Oxo-3-hydroxy-4-phosphobutanoate | cytosol | 1.1.1.290 | 1158626.3.2507_4.peg or 1158626.3.2797_4.peg | -
Pyridoxal Kinase | ATP + Pyridoxal => ADP + H+ + Pyridoxal 5-phosphate | cytosol | 2.7.1.35 | 1158626.3.1835_12.peg or 1158626.3.221_12.peg | -

Genes: UCQ_RS14510, 1158626.3.2507_4.peg, 1158626.3.2797_4.peg, 1158626.3.1835_12.peg, 1158626.3.221_12.peg

Subsystem: Vitamin B6 metabolism